AGORA2 Helicobacter pylori F16: N-glycan degradation
Organism: Helicobacter pylori F16
3 reactions and 3 genes.
Reactions are grouped by the subsystem they have in other AGORA2 strains.

- CMP-N-acetyl-beta-neuraminate(2-) + alpha-N-acetylneuraminosyl-(2->3)-beta-D-galactosyl-(1->4)-beta-D-glucosylceramide(1-) ⇌ CMP + GD3 + H+ in the cytoplasm. CMP-N-acetylneuraminate:alpha-N-acetylneuraminyl-2,3-beta-D-galactoside alpha-2,8-N-acetylneuraminyltransferase, encoded by HPF16_RS04635.
- alpha-N-Acetylneuraminyl-2,3-beta-D-galactosyl-R + CMP-N-acetyl-beta-neuraminate(2-) ⇌ alpha-N-Acetylneuraminyl-2,8-alpha-N-acetylneuraminyl-2,3-beta-D- galactosyl-R + CMP + H+ in the cytoplasm. CMP-N-acetylneuraminate:alpha-N-acetylneuraminyl-2,3-beta-D-galactoside alpha-2,8-N-acetylneuraminyltransferase, encoded by HPF16_RS04635.
- D-Galactosyl-1,4-beta-D-glucosyl-R + UDP-D-galactose(2-) ⇌ D-Galactosyl-1,3-beta-D-galactosyl-1,4-beta-D-glucosyl-R + H+ + UDP in the cytoplasm. UDP-alpha-D-galactose:D-galactosyl-(1->4)-beta-D-glucosyl-R 3-beta-galactosyltransferase, encoded by WP_001142200.1 or HPF16_RS02530.

Genes: HPF16_RS04635, WP_001142200.1, HPF16_RS02530